One subsystem of Roseibacterium-elongatum (paromita98/RECONSTRUCTION-OF-GENOME-SCALE-METABOLIC-MODEL), a genome-scale metabolic model of Roseicyclus elongatus: 17 reactions and 3 genes.

1. ATP:2'-deoxy-5-hydroxymethylcytidine-5'-diphosphate phosphotransferase, EC 2.7.4.6
   ATP + 2'-Deoxy-5-hydroxymethylcytidine-5'-diphosphate <=> ADP + 2'-Deoxy-5-hydroxymethylcytidine-5'-triphosphate  (cytosol)
   Genes: NZ_CP004372_1_3064454_3064035

2. ATP:UDP phosphotransferase, EC 2.7.4.6
   ATP + UDP <=> ADP + UTP  (cytosol)
   Genes: NZ_CP004372_1_3064454_3064035

3. UTP:ammonia ligase(ADP-forming), EC 6.3.4.2
   NH3 + ATP + UTP => Phosphate + 2 H+ + ADP + CTP  (cytosol)
   Genes: NZ_CP004372_1_89902_91542

4. ATP:CDP phosphotransferase, EC 2.7.4.6
   ATP + CDP <=> ADP + CTP  (cytosol)
   Genes: NZ_CP004372_1_3064454_3064035

5. UTP:L-glutamine amido-ligase (ADP-forming), EC 6.3.4.2
   H2O + ATP + L-Glutamine + UTP => Phosphate + 2 H+ + ADP + L-Glutamate + CTP  (cytosol)
   Genes: NZ_CP004372_1_89902_91542

6. ATP:UMP phosphotransferase, EC 2.7.4.22, 2.7.4.14, 2.7.4.5
   H+ + ATP + UMP <=> ADP + UDP  (cytosol)
   Genes: NZ_CP004372_1_2591331_2592023

7. ATP:GDP phosphotransferase, EC 2.7.4.6
   ATP + GDP <=> ADP + GTP  (cytosol)
   Genes: NZ_CP004372_1_3064454_3064035

8. ATP:nucleoside-diphosphate phosphotransferase, EC 2.7.4.6
   ATP + NDP <=> ADP + NTP  (cytosol)
   Genes: NZ_CP004372_1_3064454_3064035

9. ATP:CMP phosphotransferase, EC 2.7.4.22, 2.7.4.14, 2.7.4.5
   H+ + ATP + CMP => ADP + CDP  (cytosol)
   Genes: NZ_CP004372_1_2591331_2592023

10. ATP:IDP phosphotransferase, EC 2.7.4.6
   ATP + IDP <=> ADP + ITP  (cytosol)
   Genes: NZ_CP004372_1_3064454_3064035

11. ATP:dADP phosphotransferase, EC 2.7.4.6
   ATP + dADP <=> ADP + dATP  (cytosol)
   Genes: NZ_CP004372_1_3064454_3064035

12. ATP:dCMP phosphotransferase, EC 2.7.4.22, 2.7.4.14, 2.7.4.5
   H+ + ATP + dCMP <=> ADP + dCDP  (cytosol)
   Genes: NZ_CP004372_1_2591331_2592023

13. ATP:dCDP phosphotransferase, EC 2.7.4.6
   ATP + dCDP <=> ADP + dCTP  (cytosol)
   Genes: NZ_CP004372_1_3064454_3064035

14. ATP:dGDP phosphotransferase, EC 2.7.4.6
   ATP + dGDP <=> ADP + dGTP  (cytosol)
   Genes: NZ_CP004372_1_3064454_3064035

15. ATP:dTDP phosphotransferase, EC 2.7.4.6
   ATP + dTDP <=> ADP + TTP  (cytosol)
   Genes: NZ_CP004372_1_3064454_3064035

16. ATP:dUDP phosphotransferase, EC 2.7.4.6
   ATP + dUDP <=> ADP + dUTP  (cytosol)
   Genes: NZ_CP004372_1_3064454_3064035

17. ATP:dIDP phosphotransferase, EC 2.7.4.6
   ATP + dIDP <=> ADP + dITP  (cytosol)
   Genes: NZ_CP004372_1_3064454_3064035

Genes: NZ_CP004372_1_3064454_3064035, NZ_CP004372_1_2591331_2592023, NZ_CP004372_1_89902_91542

Subsystem: UTP and CTP de novo biosynthesis